bin_37_operams (gzampieri/coco_paper): Fatty Acid Metabolism
Organism: an organism or community that the file does not name
4 reactions and 1 gene.
The model file names no subsystems; reactions are grouped by the subsystem or pathway that their identifiers have in BiGG, VMH, KEGG or MetaCyc, so a group may be only a fragment of its pathway.

1. Fatty acid oxidation (n-C16:0) (FAO2)
   ATP + 8 CoA + 7 FAD + 7 H2O + Hexadecanoate (n-C16:0) + 7 NAD+ -> 8 Acetyl-CoA + AMP + 7 FADH2 + 7 H+ + 7 NADH + Diphosphate  (cytosol)
   Genes: bin_37_operams__3_428

2. Fatty acid oxidation (octadecanoate) (FAO3)
   ATP + 9 CoA + 8 FAD + 8 H2O + 8 NAD+ + Octadecanoate (n-C18:0) -> 9 Acetyl-CoA + AMP + 8 FADH2 + 8 H+ + 8 NADH + Diphosphate  (cytosol)
   Genes: bin_37_operams__3_428

3. Fatty acid synthase  n C140 (FAS140), EC 2.3.1.85
   Dodecanoate (n-C12:0) + 3 H+ + Malonyl-CoA + 2 NADPH -> CO2 + CoA + H2O + 2 NADP+ + Tetradecanoate (n-C14:0)  (cytosol)

4. Fatty acid oxidation (tetradecanoate) (FAO1)
   ATP + 7 CoA + 6 FAD + 6 H2O + 6 NAD+ + Tetradecanoate (n-C14:0) -> 7 Acetyl-CoA + AMP + 6 FADH2 + 6 H+ + 6 NADH + Diphosphate  (cytosol)
   Genes: bin_37_operams__3_428